A KEGG organism pathway
Organism: Campylobacter coli OR12 (Prokaryotes > Bacteria > Campylobacterota > Campylobacter)
The steps and any description are KEGG's general ones. This genome's genes are matched to them by orthology.

Reaction sequence 1:
(1) Glycerone phosphate <=> D-Glyceraldehyde 3-phosphate. D-Glyceraldehyde 3-phosphate <=> Glycerone phosphate (R01015, EC 5.3.1.1). Catalysed by triosephosphate isomerase (TIM): tpiA (ATE51_00762).
(2) D-Glyceraldehyde 3-phosphate <=> 3-Phospho-D-glyceroyl phosphate. D-Glyceraldehyde 3-phosphate + Orthophosphate + NAD+ <=> 3-Phospho-D-glyceroyl phosphate + NADH + H+ (R01061, EC 1.2.1.12). Catalysed by glyceraldehyde 3-phosphate dehydrogenase (phosphorylating): gap (ATE51_00758).
(3) 3-Phospho-D-glyceroyl phosphate <=> 3-Phospho-D-glycerate. ATP + 3-Phospho-D-glycerate <=> ADP + 3-Phospho-D-glyceroyl phosphate (R01512, EC 2.7.2.3). Catalysed by phosphoglycerate kinase: pgk (ATE51_00760).
(4) 3-Phospho-D-glycerate <=> 2-Phospho-D-glycerate. 2-Phospho-D-glycerate <=> 3-Phospho-D-glycerate (R01518, EC 5.4.2.11, 5.4.2.12). Catalysed by 2,3-bisphosphoglycerate-dependent phosphoglycerate mutase: ATE51_02782; 2,3-bisphosphoglycerate-independent phosphoglycerate mutase: gpmI (ATE51_03344).
(5) 2-Phospho-D-glycerate <=> Phosphoenolpyruvate. 2-Phospho-D-glycerate <=> Phosphoenolpyruvate + H2O (R00658, EC 4.2.1.11). Catalysed by enolase 1/2/3: eno (ATE51_04290).
(6) Phosphoenolpyruvate => Pyruvate. ATP + Pyruvate <=> ADP + Phosphoenolpyruvate (R00200, EC 2.7.1.40). Catalysed by pyruvate kinase: pyk (ATE51_03430).

Reaction sequence 2:
(1) D-Fructose 6-phosphate + D-Glyceraldehyde 3-phosphate <=> D-Erythrose 4-phosphate + D-Xylulose 5-phosphate (R01067, EC 2.2.1.1). Catalysed by transketolase: tktA (ATE51_00228).
(2) D-Erythrose 4-phosphate + D-Fructose 6-phosphate <=> Sedoheptulose 7-phosphate + D-Glyceraldehyde 3-phosphate. Sedoheptulose 7-phosphate + D-Glyceraldehyde 3-phosphate <=> D-Erythrose 4-phosphate + D-Fructose 6-phosphate (R08575, EC 2.2.1.2). Catalysed by transaldolase: tal (ATE51_03666).
(3) Sedoheptulose 7-phosphate + D-Glyceraldehyde 3-phosphate <=> D-Ribose 5-phosphate + D-Xylulose 5-phosphate (R01641, EC 2.2.1.1). Catalysed by transketolase: tktA.
(4) D-Xylulose 5-phosphate <=> D-Ribulose 5-phosphate. D-Ribulose 5-phosphate <=> D-Xylulose 5-phosphate (R01529, EC 5.1.3.1). Catalysed by ribulose-phosphate 3-epimerase: rpe (ATE51_03312).
(5) D-Ribulose 5-phosphate <=> D-Ribose 5-phosphate. D-Ribose 5-phosphate <=> D-Ribulose 5-phosphate (R01056, EC 5.3.1.6). Catalysed by ribose 5-phosphate isomerase B: rpiB (ATE51_01700).

Reaction sequence 3:
(1) 3-Phospho-D-glycerate => 3-Phosphonooxypyruvate. 3-Phospho-D-glycerate + NAD+ <=> 3-Phosphonooxypyruvate + NADH + H+ (R01513, EC 1.1.1.95). Catalysed by D-3-phosphoglycerate dehydrogenase / 2-oxoglutarate reductase: serA_2 (ATE51_01764).
(2) 3-Phosphonooxypyruvate => O-Phospho-L-serine. O-Phospho-L-serine + 2-Oxoglutarate <=> 3-Phosphonooxypyruvate + L-Glutamate (R04173, EC 2.6.1.52). Catalysed by phosphoserine aminotransferase: serC (ATE51_03558).
(3) O-Phospho-L-serine => L-Serine. O-Phospho-L-serine + H2O <=> L-Serine + Orthophosphate (R00582, EC 3.1.3.3). Catalysed by phosphoserine phosphatase: serB (ATE51_03664).

Reaction sequence 4:
(1) Oxaloacetate + Acetyl-CoA <=> Citrate. Citrate + CoA <=> Acetyl-CoA + H2O + Oxaloacetate (R00351, EC 2.3.3.1, 2.3.3.5). Catalysed by citrate synthase: gltA (ATE51_04306); 2-methylcitrate synthase: prpC (ATE51_03682).
(2) Citrate => Isocitrate. Citrate <=> cis-Aconitate + H2O (R01325, EC 4.2.1.3). Catalysed by aconitate hydratase 2 / 2-methylisocitrate dehydratase: acnB (ATE51_01972). Then: Isocitrate <=> cis-Aconitate + H2O (R01900, EC 4.2.1.3). Catalysed by aconitate hydratase 2 / 2-methylisocitrate dehydratase: acnB. Alternatively: Citrate <=> Isocitrate (R01324, EC 4.2.1.3). Catalysed by aconitate hydratase 2 / 2-methylisocitrate dehydratase: acnB.
(3) Isocitrate => 2-Oxoglutarate. Isocitrate + NADP+ <=> Oxalosuccinate + NADPH + H+ (R01899, EC 1.1.1.42). Catalysed by isocitrate dehydrogenase: icd2 (ATE51_03146). Then: Oxalosuccinate <=> 2-Oxoglutarate + CO2 (R00268, EC 1.1.1.42). Catalysed by isocitrate dehydrogenase: icd2. Alternatively: Isocitrate + NADP+ <=> 2-Oxoglutarate + CO2 + NADPH + H+ (R00267, EC 1.1.1.42). Catalysed by isocitrate dehydrogenase: icd2.

Reaction sequence 5:
(1) L-Serine => O-Acetyl-L-serine. L-Serine + Acetyl-CoA <=> O-Acetyl-L-serine + CoA (R00586, EC 2.3.1.30). Catalysed by serine O-acetyltransferase: cysE (ATE51_02122).
(2) O-Acetyl-L-serine + Hydrogen sulfide => L-Cysteine. O-Acetyl-L-serine + Hydrogen sulfide <=> L-Cysteine + Acetate (R00897, EC 2.5.1.47). Catalysed by cysteine synthase: cysK (ATE51_01724).

Reaction sequence 6:
(1) Acetyl-CoA <=> Acetyl phosphate. Acetyl-CoA + Orthophosphate <=> CoA + Acetyl phosphate (R00230, EC 2.3.1.8). Catalysed by phosphate acetyltransferase: pta (ATE51_02244).
(2) Acetyl phosphate <=> Acetate. ATP + Acetate <=> ADP + Acetyl phosphate (R00315, EC 2.7.2.1). Catalysed by acetate kinase: ackA (ATE51_02242).

Reaction sequence 7 (genes listed for only part of it):
(1) CO2 + D-Ribulose 1,5-bisphosphate => 3-Phospho-D-glycerate. Reaction R00024. No gene is listed for this step.
(2) 3-Phospho-D-glycerate <=> 3-Phospho-D-glyceroyl phosphate. Reaction R01512 (pgk), as in step 3 of reaction sequence 1.
(3) 3-Phospho-D-glyceroyl phosphate <=> D-Glyceraldehyde 3-phosphate. Reaction R01061 (gap), as in step 2 of reaction sequence 1.
(4) D-Glyceraldehyde 3-phosphate <=> Glycerone phosphate. Reaction R01015 (tpiA), as in step 1 of reaction sequence 1.
(5) D-Glyceraldehyde 3-phosphate + Glycerone phosphate <=> D-Fructose 1,6-bisphosphate. D-Fructose 1,6-bisphosphate <=> Glycerone phosphate + D-Glyceraldehyde 3-phosphate (R01068, EC 4.1.2.13). Catalysed by fructose-bisphosphate aldolase, class II: fba (ATE51_01054).
(6) D-Fructose 1,6-bisphosphate => D-Fructose 6-phosphate. D-Fructose 1,6-bisphosphate + H2O <=> D-Fructose 6-phosphate + Orthophosphate (R00762, EC 3.1.3.11). Catalysed by fructose-1,6-bisphosphatase I: fbp (ATE51_01962).
(7) D-Fructose 6-phosphate + D-Glyceraldehyde 3-phosphate <=> D-Erythrose 4-phosphate + D-Xylulose 5-phosphate. Reaction R01067 (tktA), as in step 1 of reaction sequence 2.
(8) D-Erythrose 4-phosphate + Glycerone phosphate => Sedoheptulose 1,7-bisphosphate. Sedoheptulose 1,7-bisphosphate <=> Glycerone phosphate + D-Erythrose 4-phosphate (R01829, EC 4.1.2.13). Catalysed by fructose-bisphosphate aldolase, class II: fba.
(9) From the product of step 7: D-Erythrose 4-phosphate + D-Fructose 6-phosphate <=> Sedoheptulose 7-phosphate + D-Glyceraldehyde 3-phosphate. Reaction R08575 (tal), as in step 2 of reaction sequence 2.
(10) From the product of step 8: Sedoheptulose 1,7-bisphosphate => Sedoheptulose 7-phosphate. Reaction R01845. No gene is listed for this step.
(11) Sedoheptulose 7-phosphate + D-Glyceraldehyde 3-phosphate <=> D-Ribose 5-phosphate + D-Xylulose 5-phosphate. Reaction R01641 (tktA), as in step 3 of reaction sequence 2.
(12) D-Ribose 5-phosphate <=> D-Ribulose 5-phosphate. Reaction R01056 (rpiB), as in step 5 of reaction sequence 2.
(13) From the product of step 11: D-Xylulose 5-phosphate <=> D-Ribulose 5-phosphate. Reaction R01529 (rpe), as in step 4 of reaction sequence 2.
(14) D-Ribulose 5-phosphate => D-Ribulose 1,5-bisphosphate. Reaction R01523. No gene is listed for this step.

Reaction sequence 8 (genes listed for only part of it):
(1) Acetyl-CoA + Oxaloacetate <=> Citrate. Reaction R00351 (gltA, prpC), as in step 1 of reaction sequence 4.
(2) Citrate => Isocitrate. Reaction R01325 (acnB), as in step 2 of reaction sequence 4. Then: Reaction R01900 (acnB), as in step 2 of reaction sequence 4. Alternatively: Reaction R01324 (acnB), as in step 2 of reaction sequence 4.
(3) Isocitrate => 2-Oxoglutarate. Reaction R01899 (icd2), as in step 3 of reaction sequence 4. Then: Reaction R00268 (icd2), as in step 3 of reaction sequence 4. Alternatively: Reaction R00267 (icd2), as in step 3 of reaction sequence 4.
(4) 2-Oxoglutarate + Enzyme N6-(lipoyl)lysine => [Dihydrolipoyllysine-residue succinyltransferase] S-succinyldihydrolipoyllysine. Reaction R00621 then R03316 or R01700. No gene is listed for this step.
(5) [Dihydrolipoyllysine-residue succinyltransferase] S-succinyldihydrolipoyllysine => Succinyl-CoA + Enzyme N6-(dihydrolipoyl)lysine. Reaction R02570. No gene is listed for this step.
(6) Enzyme N6-(dihydrolipoyl)lysine => Enzyme N6-(lipoyl)lysine. Reaction R07618. No gene is listed for this step.
* Alternative to steps 4-5: 2-Oxoglutarate <=> Succinyl-CoA. 2 Reduced ferredoxin + Succinyl-CoA + CO2 + 2 H+ <=> 2 Oxidized ferredoxin + 2-Oxoglutarate + CoA (R01197, EC 1.2.7.11, 1.2.7.3). Catalysed by 2-oxoglutarate/2-oxoacid ferredoxin oxidoreductase subunit alpha: korA (ATE51_03136); 2-oxoglutarate/2-oxoacid ferredoxin oxidoreductase subunit beta: korB (ATE51_03134); 2-oxoglutarate ferredoxin oxidoreductase subunit delta: hydA_3 (ATE51_03138); 2-oxoglutarate ferredoxin oxidoreductase subunit gamma: ATE51_03132.
(7) Succinyl-CoA <=> Succinate. ATP + Succinate + CoA <=> ADP + Orthophosphate + Succinyl-CoA (R00405, EC 6.2.1.5). Catalysed by succinyl-CoA synthetase alpha subunit: sucD (ATE51_03140); succinyl-CoA synthetase beta subunit: sucC (ATE51_03142).
(8) Succinate <=> Fumarate. Reaction R02164. No gene is listed for this step.
(9) Fumarate <=> (S)-Malate. (S)-Malate <=> Fumarate + H2O (R01082, EC 4.2.1.2). Catalysed by fumarate hydratase, class II: fumC (ATE51_00832).
(10) (S)-Malate => Oxaloacetate. (S)-Malate + NAD+ <=> Oxaloacetate + NADH + H+ (R00342, EC 1.1.1.37). Catalysed by malate dehydrogenase: mdh (ATE51_03144). Alternatively: (S)-Malate + Quinone <=> Oxaloacetate + Hydroquinone (R00361, EC 1.1.5.4). Catalysed by malate dehydrogenase (quinone): mqo (ATE51_03428).

Reaction sequence 9 (genes listed for only part of it):
(1) Acetyl-CoA <=> Pyruvate. 2 Reduced ferredoxin + Acetyl-CoA + CO2 + 2 H+ <=> 2 Oxidized ferredoxin + Pyruvate + CoA (R01196, EC 1.2.7.1, 1.2.7.11). Catalysed by 2-oxoglutarate/2-oxoacid ferredoxin oxidoreductase subunit alpha: korA; 2-oxoglutarate/2-oxoacid ferredoxin oxidoreductase subunit beta: korB; pyruvate-ferredoxin/flavodoxin oxidoreductase: nifJ (ATE51_00620). Alternatively: Pyruvate + CoA + Oxidized flavodoxin <=> Acetyl-CoA + CO2 + Reduced flavodoxin (R10866, EC 1.2.8.1). Catalysed by pyruvate-ferredoxin/flavodoxin oxidoreductase: nifJ.
(2) Pyruvate => Phosphoenolpyruvate. Reaction R00199 or R00206. No gene is listed for this step.
(3) Phosphoenolpyruvate => Oxaloacetate. Reaction R00345. No gene is listed for this step.
* Alternative to steps 2-3: Pyruvate => Oxaloacetate. ATP + Pyruvate + HCO3- <=> ADP + Orthophosphate + Oxaloacetate (R00344, EC 6.4.1.1). Catalysed by pyruvate carboxylase subunit A: cfiB (ATE51_01546); pyruvate carboxylase subunit B: cfiA (ATE51_01684).
(4) Oxaloacetate <=> (S)-Malate. Reaction R00342 (mdh), as in step 10 of reaction sequence 8.
(5) (S)-Malate <=> Fumarate. Reaction R01082 (fumC), as in step 9 of reaction sequence 8.
(6) Fumarate <=> Succinate. Reaction R02164 or R00402. No gene is listed for this step.
(7) Succinate <=> Succinyl-CoA. Reaction R00405 (sucD, sucC), as in step 7 of reaction sequence 8.
(8) Succinyl-CoA <=> 2-Oxoglutarate. Reaction R01197 (korA, korB, hydA_3, ATE51_03132), as in the alternative to steps 4-5 of reaction sequence 8.
(9) 2-Oxoglutarate <=> Isocitrate. Reaction R00267 (icd2), as in step 3 of reaction sequence 4.
(10) Isocitrate => cis-Aconitate. Reaction R01900 (acnB), as in step 2 of reaction sequence 4.
(11) cis-Aconitate => Citrate. Reaction R01325 (acnB), as in step 2 of reaction sequence 4.
(12) Citrate => (3S)-Citryl-CoA. Reaction R01322. No gene is listed for this step.
(13) (3S)-Citryl-CoA => Oxaloacetate + Acetyl-CoA. Reaction R00354. No gene is listed for this step.

Reaction sequence 10 (genes listed for only part of it):
(1) Oxaloacetate + Propanoyl-CoA <=> 2-Methylcitrate. 2-Methylcitrate + CoA <=> Propanoyl-CoA + Oxaloacetate + H2O (R00931, EC 2.3.3.5). Catalysed by 2-methylcitrate synthase: prpC.
(2) 2-Methylcitrate => 2-Methyl-trans-aconitate. Reaction R11263. No gene is listed for this step.
(3) 2-Methyl-trans-aconitate => (Z)-But-2-ene-1,2,3-tricarboxylate. Reaction R11264. No gene is listed for this step.
* Alternative to steps 2-3: 2-Methylcitrate => (Z)-But-2-ene-1,2,3-tricarboxylate. 2-Methylcitrate <=> (Z)-But-2-ene-1,2,3-tricarboxylate + H2O (R04424, EC 4.2.1.79). Catalysed by 2-methylcitrate dehydratase: prpD (ATE51_03680).
(4) (Z)-But-2-ene-1,2,3-tricarboxylate <=> (2S,3R)-3-Hydroxybutane-1,2,3-tricarboxylate. (2S,3R)-3-Hydroxybutane-1,2,3-tricarboxylate <=> (Z)-But-2-ene-1,2,3-tricarboxylate + H2O (R04425, EC 4.2.1.99). Catalysed by aconitate hydratase 2 / 2-methylisocitrate dehydratase: acnB.
(5) (2S,3R)-3-Hydroxybutane-1,2,3-tricarboxylate <=> Succinate. (2S,3R)-3-Hydroxybutane-1,2,3-tricarboxylate <=> Pyruvate + Succinate (R00409, EC 4.1.3.30). Catalysed by methylisocitrate lyase: prpB (ATE51_03684).
(6) Succinate <=> Fumarate. Reaction R02164. No gene is listed for this step.
(7) Fumarate <=> (S)-Malate. Reaction R01082 (fumC), as in step 9 of reaction sequence 8.
(8) (S)-Malate => Oxaloacetate. Reaction R00342 (mdh), as in step 10 of reaction sequence 8. Alternatively: Reaction R00361 (mqo), as in step 10 of reaction sequence 8.

Further reactions:
* Acetyl-CoA => Malonyl-CoA. ATP + Acetyl-CoA + HCO3- <=> ADP + Orthophosphate + Malonyl-CoA (R00742, EC 6.4.1.2). Catalysed by acetyl-CoA carboxylase, biotin carboxylase subunit: accC (ATE51_00984); acetyl-CoA carboxylase carboxyl transferase subunit alpha: accA (ATE51_03332); acetyl-CoA carboxylase carboxyl transferase subunit beta: accD (ATE51_04208); acetyl-CoA carboxylase biotin carboxyl carrier protein: accB (ATE51_00982).
* alpha-D-Glucose 6-phosphate <=> D-Fructose 6-phosphate (R13199, EC 5.3.1.9). Catalysed by glucose-6-phosphate isomerase: pgi (ATE51_00504).
* Hydrogen peroxide => Oxygen. 2 Hydrogen peroxide <=> Oxygen + 2 H2O (R00009, EC 1.11.1.6). Catalysed by catalase: katA (ATE51_00790).
* Glycine => L-Serine. 5,10-Methylenetetrahydrofolate + Glycine + H2O <=> Tetrahydrofolate + L-Serine (R00945, EC 2.1.2.1). Catalysed by glycine hydroxymethyltransferase: glyA (ATE51_03410).
* Acetate => Acetyl-CoA. ATP + Acetate + CoA <=> AMP + Diphosphate + Acetyl-CoA (R00235, EC 6.2.1.1). Catalysed by acetyl-CoA synthetase: acsA_1 (ATE51_00500).
* 10-Formyltetrahydrofolate => 5,10-Methenyltetrahydrofolate. 5,10-Methenyltetrahydrofolate + H2O <=> 10-Formyltetrahydrofolate + H+ (R01655, EC 3.5.4.9). Catalysed by methylenetetrahydrofolate dehydrogenase (NADP+) / methenyltetrahydrofolate cyclohydrolase: folD (ATE51_01932).
* 5,10-Methenyltetrahydrofolate => 5,10-Methylenetetrahydrofolate. 5,10-Methylenetetrahydrofolate + NADP+ <=> 5,10-Methenyltetrahydrofolate + NADPH (R01220, EC 1.5.1.5). Catalysed by methylenetetrahydrofolate dehydrogenase (NADP+) / methenyltetrahydrofolate cyclohydrolase: folD.
* 5,10-Methylenetetrahydrofolate => 5-Methyltetrahydrofolate. 5-Methyltetrahydrofolate + NAD+ <=> 5,10-Methylenetetrahydrofolate + NADH + H+ (R07168, EC 1.5.1.54). Catalysed by methylenetetrahydrofolate reductase (NADH): metF (ATE51_01202).
* Oxaloacetate => Phosphoenolpyruvate. ATP + Oxaloacetate <=> ADP + Phosphoenolpyruvate + CO2 (R00341, EC 4.1.1.49). Catalysed by phosphoenolpyruvate carboxykinase (ATP): pckA (ATE51_01686).
* (S)-Malate <=> Pyruvate + CO2. (S)-Malate + NADP+ <=> Pyruvate + CO2 + NADPH + H+ (R00216, EC 1.1.1.40). Catalysed by malate dehydrogenase (oxaloacetate-decarboxylating)(NADP+): maeB (ATE51_00990).
* D-Ribose 5-phosphate <=> 5-Phospho-alpha-D-ribose 1-diphosphate. ATP + D-Ribose 5-phosphate <=> AMP + 5-Phospho-alpha-D-ribose 1-diphosphate (R01049, EC 2.7.6.1). Catalysed by ribose-phosphate pyrophosphokinase: prs (ATE51_01714).
* (S)-3-Hydroxybutanoyl-CoA <=> Acetoacetyl-CoA. (S)-3-Hydroxybutanoyl-CoA + NADP+ <=> Acetoacetyl-CoA + NADPH + H+ (R01976, EC 1.1.1.157). Catalysed by 3-hydroxybutyryl-CoA dehydrogenase: ATE51_00918.
* alpha-D-Glucose 6-phosphate <=> beta-D-Fructose 6-phosphate (R02740, EC 5.3.1.9). Catalysed by glucose-6-phosphate isomerase: pgi.
* L-Serine => Ammonia + Pyruvate. L-Serine <=> Pyruvate + Ammonia (R00220, EC 4.3.1.17, 4.3.1.19). Catalysed by L-serine dehydratase: tdcG (ATE51_00280); threonine dehydratase: tdcB (ATE51_01986).
* Formate => CO2. Formate + NAD+ <=> H+ + CO2 + NADH (R00519, EC 1.17.1.9). Catalysed by formate dehydrogenase major subunit: fdnG (ATE51_00546), fdhA (ATE51_00548); formate dehydrogenase iron-sulfur subunit: fdhB1 (ATE51_00550); formate dehydrogenase subunit gamma: fdoI (ATE51_00552).

The pathway described above: Carbon metabolism - Campylobacter coli OR12
KEGG pathway ccoo01200
Class: Pathway map

Modules complete in this genome:
* Serine biosynthesis, glycerate-3P => serine (M00020)
* Cysteine biosynthesis, serine => cysteine (M00021)
* Citrate cycle, first carbon oxidation, oxaloacetate => 2-oxoglutarate (M00010)
* Glycolysis, core module involving three-carbon compounds (M00002)
* PRPP biosynthesis, ribose-5P => PRPP (M00005)
* Pentose phosphate pathway, non-oxidative phase, fructose-6P => ribose-5P (M00007)
* Phosphate acetyltransferase-acetate kinase pathway, acetyl-CoA => acetate (M00579)
* Pyruvate oxidation, pyruvate => acetyl-CoA (M00307)
